One subsystem of AGORA 1.03 Vibrio fluvialis 560, a genome-scale metabolic model of Vibrio fluvialis 560: 23 reactions and 22 genes.

- FADH2 + Ubiquinone-8 ⇌ FAD + Ubiquinol-8 in the cytosol. succinate dehyrdogenase, encoded by ((g.244760.CDS.1567 or g.244760.CDS.2977) and (g.244760.CDS.3657 or g.244760.CDS.1703)) or ((g.244760.CDS.1553)) or ((g.244760.CDS.1211)).
- 3-Carboxy-1-hydroxypropyl-ThPP + lipoamide ⇌ S-Succinyldihydrolipoamide + Thiamine diphosphate in the cytosol. 3-Carboxy-1-hydroxypropyl-ThPP:lipoamide, encoded by g.244760.CDS.1140.
- 2-Oxoglutarate + H+ + Thiamine diphosphate → 3-Carboxy-1-hydroxypropyl-ThPP + CO2 in the cytosol. 2-oxoglutarate dehydrogenase, encoded by g.244760.CDS.1140.
- Citrate ⇌ Isocitrate in the cytosol. Aconitase (EC 4.2.1.3), encoded by (g.244760.CDS.3566) and (g.244760.CDS.3566).
- cis-Aconitate + H2O ⇌ Isocitrate in the cytosol. aconitase (half-reaction B, Isocitrate hydro-lyase) (EC 4.2.1.3), encoded by ((g.244760.CDS.3566)) or ((g.244760.CDS.3566)).
- Isocitrate + NADP+ → 2-Oxoglutarate + CO2 + NADPH in the cytosol. Isocitrate Dehydrogenase (NADP), no gene assigned.
- Isocitrate → glyoxylate + Succinate in the cytosol. Isocitrate lyase (EC 4.1.3.1), encoded by g.244760.CDS.409.
- FAD + Succinate ⇌ FADH2 + Fumarate in the cytosol. succinate dehydrogenase (EC 1.3.5.1), encoded by ((g.244760.CDS.1553)) or ((g.244760.CDS.1211)) or ((g.244760.CDS.3657 or g.244760.CDS.1703) and (g.244760.CDS.1567 or g.244760.CDS.2977)) or ((g.244760.CDS.3177)) or ((g.244760.CDS.3023)).
- Fumarate + Menaquinol 8 → Menaquinone 8 + Succinate in the cytosol. fumarate reductase, encoded by ((g.244760.CDS.3657 or g.244760.CDS.1703)) or ((g.244760.CDS.3023) and (g.244760.CDS.1553) and (g.244760.CDS.1211) and (g.244760.CDS.3177)) or ((g.244760.CDS.1703 or g.244760.CDS.3657) and (g.244760.CDS.1567 or g.244760.CDS.2977)).
- Ubiquinone-8 + Succinate → Fumarate + Ubiquinol-8 in the cytosol. succinate dehydrogenase (irreversible), encoded by ((g.244760.CDS.3657 or g.244760.CDS.1703)) or ((g.244760.CDS.1553) and (g.244760.CDS.3023) and (g.244760.CDS.1211) and (g.244760.CDS.3177)) or ((g.244760.CDS.3657 or g.244760.CDS.1703) and (g.244760.CDS.1567 or g.244760.CDS.2977)).
- 2-Demethylmenaquinol 8 + Fumarate → 2-Demethylmenaquinone 8 + Succinate in the cytosol. fumarate reductase (EC 1.3.99.1), encoded by ((g.244760.CDS.1703 or g.244760.CDS.3657)) or ((g.244760.CDS.3023) and (g.244760.CDS.1553) and (g.244760.CDS.1211) and (g.244760.CDS.3177)) or ((g.244760.CDS.1703 or g.244760.CDS.3657) and (g.244760.CDS.2977 or g.244760.CDS.1567)).
- ATP + CoA + Succinate ⇌ ADP + phosphate + Succinyl-CoA in the cytosol. succinyl-CoA synthetase (ADP-forming) (EC 6.2.1.5), encoded by (g.244760.CDS.1349) and (g.244760.CDS.1064).
- dihydrolipoamide + Succinyl-CoA → S-Succinyldihydrolipoamide + CoA in the cytosol. succinyl-CoA:enzyme N6-(dihydrolipoyl)lysine S-succinyltransferase, irreversible, encoded by g.244760.CDS.1007.
- Fumarate + Ubiquinol-8 → Ubiquinone-8 + Succinate in the cytosol. fumarate reductase, no gene assigned.
- Fumarate + H2O ⇌ (S)-malate(2-) in the cytosol. Fumarase (EC 4.2.1.2), encoded by ((g.244760.CDS.4311)) or ((g.244760.CDS.82)).
- (S)-malate(2-) + NAD+ ⇌ H+ + NADH + Oxaloacetate in the cytosol. Malate Dehydrogenase (EC 1.1.1.299, 1.1.1.37), encoded by ((g.244760.CDS.1544)) or ((g.244760.CDS.1544)).
- Acetyl-CoA + H2O + Oxaloacetate → Citrate + CoA + H+ in the cytosol. citrate synthase (EC 2.3.3.1, 2.3.3.16, 2.3.3.3), no gene assigned.
- Citrate ⇌ cis-Aconitate + H2O in the cytosol. aconitase (half-reaction A, Citrate hydro-lyase) (EC 4.2.1.3), encoded by ((g.244760.CDS.3566)) or ((g.244760.CDS.3566)).
- Citrate → acetate + Oxaloacetate in the cytosol. Citrate Lyase (EC 4.1.3.6), no gene assigned.
- ITP(3-) + Oxaloacetate → CO2 + IDP(3-) + Phosphoenolpyruvate in the cytosol. ITP oxaloacetate carboxy lyase adding ITP phosphoenolpyruvate forming, irreversible, encoded by g.244760.CDS.2582.
- Citrate + CoA + H+ ⇌ Acetyl-CoA + H2O + Oxaloacetate in the cytosol. Oxaloacetate synthase, reversible, encoded by ((g.244760.CDS.1087)) or ((g.244760.CDS.963)).
- ATP + Oxaloacetate → ADP + CO2 + Phosphoenolpyruvate in the cytosol. phosphoenolpyruvate carboxykinase (EC 4.1.1.49), encoded by g.244760.CDS.671.
- (S)-malate(2-) + NAD+ → CO2 + NADH + pyruvate in the cytosol. malic enzyme (NAD) (EC 1.1.1.38, 1.1.1.39), encoded by g.244760.CDS.861.

Subsystem: Citric acid cycle